Unassigned in an organism that the file does not name
Subsystem of Halo_GEM_v1 (Halo-GEM), a genome-scale metabolic model of an organism that the file does not name. It holds 14 reactions and 20 genes.

reaction | equation | compartment | EC | gene rule | PMID
Choline dehydrogenase | choline + NAD+ → betaine aldehyde + NADH + H+ | cytosol | 1.1.1.-, 1.1.1.1 | TD01GL002123 | -
Betaine-aldehyde dehydrogenase | betaine aldehyde + NADP+ + H2O → glycine betaine + NADPH + 2 H+ | cytosol | 1.2.1.8 | TD01GL002122 | -
Betaine-aldehyde dehydrogenase | betaine aldehyde + NAD+ + H2O → glycine betaine + NADH + 2 H+ | cytosol | 1.2.1.8 | TD01GL003503 or TD01GL003288 or TD01GL002122 | -
HCO3 equilibration reaction | CO2 + H2O ⇌ carbonic acid + H+ | cytosol | 4.2.1.1 | TD01GL001862 | -
DsbD reductase | Red-Thioredoxin + Fused thiol:disulfide interchange protein (oxidized) → Ox-Thioredoxin + Fused thiol:disulfide interchange protein (reduced) | cytosol | - | TD01GL001243 and TD01GL002041 | -
Hydrogen peroxide reductase (thioredoxin) | hydrogen peroxide + Red-Thioredoxin → Ox-Thioredoxin + 2 H2O | cytosol | 1.11.1.16 | TD01GL002792 or (TD01GL001243 and TD01GL003088) | -
Catalase | 2 hydrogen peroxide → oxygen + 2 H2O | cytosol | 1.11.1.21, 1.11.1.6 | TD01GL001045 or TD01GL003441 | -
Superoxide dismutase | 2 H+ + 2 superoxide → hydrogen peroxide + oxygen | cytosol | 1.15.1.1 | TD01GL000604 or TD01GL002253 | -
Glutaredoxin reductase | 2 glutathione + Glutaredoxin (oxidized) → glutathione disulfide + Glutaredoxin (reduced) | cytosol | 1.8.4.2 | TD01GL001908 or TD01GL001265 | -
Selenophosphate synthase | ATP + selenide + H2O → AMP + phosphate + selenophosphate | cytosol | 2.7.9.3 | TD01GL003193 | -
DsbC:glutathione thiotransferase | 2 glutathione + Protein disulfide isomerase II (oxidized) → glutathione disulfide + Protein disulfide isomerase II (reduced) | cytosol | - | TD01GL000468 | -
DsbG:glutathione thiotransferase | 2 glutathione + Periplasmic disulfide isomerase/thiol-disulphide oxidase (oxidized) → glutathione disulfide + Periplasmic disulfide isomerase/thiol-disulphide oxidase (reduced) | cytosol | - | TD01GL002578 | -
Glutathione peridoxase | 2 glutathione + hydrogen peroxide → glutathione disulfide + 2 H2O | cytosol | 1.11.1.9 | TD01GL002792 | -
NADH peroxidase | hydrogen peroxide + NADH + H+ → NAD+ + 2 H2O | cytosol | 1.11.1.1 | TD01GL001193 and TD01GL001194 | -

Genes: TD01GL002123, TD01GL001862, TD01GL001243, TD01GL002041, TD01GL002792, TD01GL003088, TD01GL001045, TD01GL003441, TD01GL002122, TD01GL003503, TD01GL003288, TD01GL000604, TD01GL002253, TD01GL001908, TD01GL001265, TD01GL003193, TD01GL000468, TD01GL002578, TD01GL001193, TD01GL001194